One subsystem of AGORA2 Escherichia coli KTE102, a genome-scale metabolic model of Escherichia coli KTE102, version 2.01: 18 reactions and 10 genes.

1. Hydrolysis of L-alanyl-L-aspartate, EC 3.4.11.23
   L-alanyl-L-aspartate + H2O <-> L-alanine + L-aspartate  (cytosol)
   Genes: (WP_001018194.1 or A1WO_RS15140) or A1WO_RS16510 or A1WO_RS04330 or A1WO_RS11630 or A1WO_RS14810 or A1WO_RS12170 or (A1WO_RS03675 or WP_000133582.1) or (A1WO_RS16280 or A1WO_RS12170)

2. Hydrolysis of L-alanyl-L-glutamine, EC 3.4.11.23
   L-alanyl-L-glutamine + H2O <-> L-alanine + L-glutamine  (cytosol)
   Genes: (WP_001018194.1 or A1WO_RS15140) or A1WO_RS16510 or A1WO_RS04330 or A1WO_RS11630 or A1WO_RS14810 or A1WO_RS12170 or (A1WO_RS03675 or WP_000133582.1) or (A1WO_RS16280 or A1WO_RS12170)

3. Hydrolysis of L-alanyl-L-glutamate, EC 3.4.11.23
   L-alanyl-L-glutamate + H2O <-> L-alanine + L-glutamate  (cytosol)
   Genes: (WP_001018194.1 or A1WO_RS15140) or A1WO_RS16510 or A1WO_RS04330 or A1WO_RS11630 or A1WO_RS14810 or A1WO_RS12170 or (WP_000133582.1 or A1WO_RS03675) or (A1WO_RS16280 or A1WO_RS12170)

4. Hydrolysis of L-alanylglycine, EC 3.4.11.23
   L-alanylglycine + H2O <-> L-alanine + Glycine  (cytosol)
   Genes: (WP_001018194.1 or A1WO_RS15140) or A1WO_RS16510 or A1WO_RS04330 or A1WO_RS11630 or A1WO_RS14810 or A1WO_RS12170 or (WP_000133582.1 or A1WO_RS03675) or (A1WO_RS16280 or A1WO_RS12170)

5. Hydrolysis of L-alanyl-L-histidine, EC 3.4.11.23
   L-alanyl-L-histidine + H2O <-> L-alanine + L-histidine  (cytosol)
   Genes: (A1WO_RS15140 or WP_001018194.1) or A1WO_RS16510 or A1WO_RS04330 or A1WO_RS11630 or A1WO_RS14810 or A1WO_RS12170 or (A1WO_RS03675 or WP_000133582.1) or (A1WO_RS16280 or A1WO_RS12170)

6. Hydrolysis of L-alanyl-L-leucine, EC 3.4.11.23
   L-alanyl-L-leucine + H2O <-> L-alanine + L-leucine  (cytosol)
   Genes: (WP_001018194.1 or A1WO_RS15140) or A1WO_RS16510 or A1WO_RS04330 or A1WO_RS11630 or A1WO_RS14810 or A1WO_RS12170 or (A1WO_RS03675 or WP_000133582.1) or (A1WO_RS16280 or A1WO_RS12170)

7. Hydrolysis of L-alanyl-L-threonine, EC 3.4.11.23
   L-alanyl-L-threonine + H2O <-> L-alanine + L-threonine  (cytosol)
   Genes: (WP_001018194.1 or A1WO_RS15140) or A1WO_RS16510 or A1WO_RS04330 or A1WO_RS11630 or A1WO_RS14810 or A1WO_RS12170 or (A1WO_RS03675 or WP_000133582.1) or (A1WO_RS16280 or A1WO_RS12170)

8. Hydrolysis of L-methionyl-L-alanine, EC 3.4.11.23
   H2O + L-methionyl-L-alanine <-> L-alanine + L-methionine  (cytosol)
   Genes: (A1WO_RS15140 or WP_001018194.1) or A1WO_RS16510 or A1WO_RS04330 or A1WO_RS11630 or A1WO_RS14810 or A1WO_RS12170 or (WP_000133582.1 or A1WO_RS03675) or (A1WO_RS16280 or A1WO_RS12170)

9. Hydrolysis of Glycyl-L-methionine, EC 3.4.11.23
   Glycyl-L-methionine + H2O <-> Glycine + L-methionine  (cytosol)
   Genes: (A1WO_RS15140 or WP_001018194.1) or A1WO_RS16510 or A1WO_RS04330 or A1WO_RS11630 or A1WO_RS14810 or A1WO_RS12170 or (WP_000133582.1 or A1WO_RS03675) or (A1WO_RS12170 or A1WO_RS16280)

10. Hydrolysis of Glycyl-L-asparagine, EC 3.4.11.23
   Glycyl-L-asparagine + H2O <-> L-asparagine + Glycine  (cytosol)
   Genes: (WP_001018194.1 or A1WO_RS15140) or A1WO_RS16510 or A1WO_RS04330 or A1WO_RS11630 or A1WO_RS14810 or A1WO_RS12170 or (A1WO_RS03675 or WP_000133582.1) or (A1WO_RS12170 or A1WO_RS16280)

11. Hydrolysis of Glycyl-L-aspartate, EC 3.4.11.23
   Glycyl-L-aspartate + H2O <-> L-aspartate + Glycine  (cytosol)
   Genes: (WP_001018194.1 or A1WO_RS15140) or A1WO_RS16510 or A1WO_RS04330 or A1WO_RS11630 or A1WO_RS14810 or A1WO_RS12170 or (WP_000133582.1 or A1WO_RS03675) or (A1WO_RS16280 or A1WO_RS12170)

12. Hydrolysis of Glycyl-L-glutamine, EC 3.4.11.23
   Glycyl-L-glutamine + H2O <-> L-glutamine + Glycine  (cytosol)
   Genes: (A1WO_RS15140 or WP_001018194.1) or A1WO_RS16510 or A1WO_RS04330 or A1WO_RS11630 or A1WO_RS14810 or A1WO_RS12170 or (A1WO_RS03675 or WP_000133582.1) or (A1WO_RS12170 or A1WO_RS16280)

13. Hydrolysis of Glycyl-L-glutamate, EC 3.4.11.23
   Glycyl-L-glutamate + H2O <-> L-glutamate + Glycine  (cytosol)
   Genes: (A1WO_RS15140 or WP_001018194.1) or A1WO_RS16510 or A1WO_RS04330 or A1WO_RS11630 or A1WO_RS14810 or A1WO_RS12170 or (A1WO_RS03675 or WP_000133582.1) or (A1WO_RS12170 or A1WO_RS16280)

14. Hydrolysis of Glycylleucine, EC 3.4.11.2
   Glycylleucine + H2O <-> Glycine + L-leucine  (cytosol)
   Genes: (A1WO_RS15140 or WP_001018194.1) or A1WO_RS16510 or A1WO_RS04330 or A1WO_RS11630 or A1WO_RS14810 or A1WO_RS12170 or (WP_000133582.1 or A1WO_RS03675) or (A1WO_RS12170 or A1WO_RS16280)

15. Hydrolysis of Glycylphenylalanine, EC 3.4.11.2
   Glycylphenylalanine + H2O <-> Glycine + L-phenylalanine  (cytosol)
   Genes: (A1WO_RS15140 or WP_001018194.1) or A1WO_RS16510 or A1WO_RS04330 or A1WO_RS11630 or A1WO_RS14810 or A1WO_RS12170 or (A1WO_RS03675 or WP_000133582.1) or (A1WO_RS16280 or A1WO_RS12170)

16. Hydrolysis of Prolylglycine, EC 3.4.13.18
   Glycylproline + H2O <-> Glycine + L-proline  (cytosol)
   Genes: (A1WO_RS15140 or WP_001018194.1) or A1WO_RS16510 or A1WO_RS04330 or A1WO_RS11630 or A1WO_RS14810 or A1WO_RS12170 or (A1WO_RS03675 or WP_000133582.1) or (A1WO_RS12170 or A1WO_RS16280)

17. Hydrolysis of Glycyl-L-tyrosine, EC 3.4.11.23
   Glycyl-L-tyrosine + H2O <-> Glycine + L-tyrosine  (cytosol)
   Genes: (WP_001018194.1 or A1WO_RS15140) or A1WO_RS16510 or A1WO_RS04330 or A1WO_RS11630 or A1WO_RS14810 or A1WO_RS12170 or (WP_000133582.1 or A1WO_RS03675) or (A1WO_RS12170 or A1WO_RS16280)

18. Gly-Cys aminopeptidase
   Gly-Cys + H2O -> L-cysteine + Glycine  (cytosol)
   Genes: (WP_001018194.1 or A1WO_RS15140) or A1WO_RS16510 or A1WO_RS04330 or A1WO_RS11630 or A1WO_RS14810 or A1WO_RS12170 or (WP_000133582.1 or A1WO_RS03675) or (A1WO_RS12170 or A1WO_RS16280)

Subsystem: Peptide metabolism